Ascorbate and aldarate metabolism in Pseudomonas aeruginosa UCBPP PA14
Subsystem of AGORA2 Pseudomonas aeruginosa UCBPP PA14, a genome-scale metabolic model of Pseudomonas aeruginosa UCBPP PA14, version 2.01. It holds 3 reactions and 6 genes.
Reactions are grouped by the subsystem they have in other AGORA2 strains.

- 2-Dehydro-3-deoxy-L-pentonate => 2,5-Dioxopentanoate + Water in the cytoplasm. 2-Dehydro-3-deoxy-L-arabinonate hydro-lyase (EC 4.2.1.43), encoded by PA14_RS29310 or WP_003096890.1 or PA14_RS29315. MetaNetX MNXR7131.
- 2,5-diketo-D-gluconate + proton + Nicotinamide adenine dinucleotide phosphate - reduced <=> 5-Dehydro-D-gluconate + Nicotinamide adenine dinucleotide phosphate in the cytoplasm. 2,5-diketo-D-gluconate reductase (NADPH), encoded by WP_003139440.1.
- D-Galactarate => 5-Dehydro-4-deoxy-D-glucarate + Water in the cytoplasm. galactarate dehydratase (EC 4.2.1.42), encoded by WP_003096179.1 or PA14_RS27805. MetaNetX MNXR2498.